L_lactis_310 (DriesClose/Validation-PaRMMoSaHN): allantoin degradation to ureidoglycolate II (ammonia producing)
Organism: an organism or community that the file does not name
3 reactions and 1 gene.

1. Allantoin amidohydrolase, EC 3.5.2.5
   H2O + Allantoin → Allantoate  (cytosol)
   Genes: MAHDIM_06145

2. Allantoin amidohydrolase, EC 3.5.2.5
   H2O + (R)-Allantoin → Allantoate  (cytosol)
   Genes: MAHDIM_06145

3. (S)(+)-Allantoin amidohydrolase, EC 3.5.2.5
   H2O + (S)-(+)-allantoin → Allantoate  (cytosol)
   Genes: MAHDIM_06145